Hyaluronan metabolism in Bacteroides thetaiotaomicron
Subsystem of Bacteroides thetaiotaomicron VPI-5482 (ModelSEED/ProjectNotebooks), a genome-scale metabolic model of Bacteroides thetaiotaomicron. It holds 3 reactions and 17 genes.
The model file names no subsystems; reactions are grouped by the subsystem or pathway that their identifiers have in BiGG, VMH, KEGG or MetaCyc, so a group may be only a fragment of its pathway.

reaction | equation | compartment | EC | gene rule | PMID
GLCAASE8e_c0: beta-glucuronidase, hyaluronan degradation | H2O + ha <-> Glucuronate + Hyaluronan degradation product 1 | extracellular space | - | BT_3292 and BT_4151 | -
GLCAASE9e_c0: beta-glucuronidase, hyaluronan degradation | 2 H2O + Hyaluronan biosynthesis, precursor 1 <-> Glucuronate + N-Acetyl-D-glucosamine | extracellular space | - | BT_3292 and BT_4151 | -
NACHEX27e_c0: beta-N-acetylhexosaminidase, hyaluronan degradation | H2O + Hyaluronan degradation product 1 <-> Hyaluronan biosynthesis, precursor 1 + N-Acetyl-D-glucosamine | extracellular space | - | BT_0506 and BT_4681 and BT_3178 and BT_1051 and BT_3868 and BT_4337 and BT_1621 and BT_2459 and BT_4394 and BT_0456 and BT_0459 and BT_0460 and BT_4395 and BT_3598 and BT_1627 | -